One subsystem of Model Exported from COBRA Toolbox (hongzhonglu/yeast_GEM_multi_omics_analysis), a genome-scale metabolic model of Saccharomyces cerevisiae S288C: 8 reactions.

- 1-phosphatidyl-1D-myo-inositol 3,5-bisphosphate (1-16:0, 2-16:1) (s_3416) <=> 1-phosphatidyl-1D-myo-inositol 3,5-bisphosphate (1-16:0, 2-16:1) (s_3592) in the cytoplasm. 1-phosphatidyl-1D-myo-inositol 3,5-bisphosphate (1-16:0, 2-16:1) transport, vacuolar membrane-cell envelope, no gene assigned.
- 1-phosphatidyl-1D-myo-inositol 3,5-bisphosphate (1-16:1, 2-16:1) (s_3417) <=> 1-phosphatidyl-1D-myo-inositol 3,5-bisphosphate (1-16:1, 2-16:1) (s_3593) in the cytoplasm. 1-phosphatidyl-1D-myo-inositol 3,5-bisphosphate (1-16:1, 2-16:1) transport, vacuolar membrane-cell envelope, no gene assigned.
- 1-phosphatidyl-1D-myo-inositol 3,5-bisphosphate (1-18:0, 2-16:1) (s_3418) <=> 1-phosphatidyl-1D-myo-inositol 3,5-bisphosphate (1-18:0, 2-16:1) (s_3594) in the cytoplasm. 1-phosphatidyl-1D-myo-inositol 3,5-bisphosphate (1-18:0, 2-16:1) transport, vacuolar membrane-cell envelope, no gene assigned.
- 1-phosphatidyl-1D-myo-inositol 3,5-bisphosphate (1-18:1, 2-16:1) (s_3419) <=> 1-phosphatidyl-1D-myo-inositol 3,5-bisphosphate (1-18:1, 2-16:1) (s_3595) in the cytoplasm. 1-phosphatidyl-1D-myo-inositol 3,5-bisphosphate (1-18:1, 2-16:1) transport, vacuolar membrane-cell envelope, no gene assigned.
- 1-phosphatidyl-1D-myo-inositol 3,5-bisphosphate (1-16:0, 2-18:1) (s_3420) <=> 1-phosphatidyl-1D-myo-inositol 3,5-bisphosphate (1-16:0, 2-18:1) (s_3596) in the cytoplasm. 1-phosphatidyl-1D-myo-inositol 3,5-bisphosphate (1-16:0, 2-18:1) transport, vacuolar membrane-cell envelope, no gene assigned.
- 1-phosphatidyl-1D-myo-inositol 3,5-bisphosphate (1-16:1, 2-18:1) (s_3421) <=> 1-phosphatidyl-1D-myo-inositol 3,5-bisphosphate (1-16:1, 2-18:1) (s_3597) in the cytoplasm. 1-phosphatidyl-1D-myo-inositol 3,5-bisphosphate (1-16:1, 2-18:1) transport, vacuolar membrane-cell envelope, no gene assigned.
- 1-phosphatidyl-1D-myo-inositol 3,5-bisphosphate (1-18:0, 2-18:1) (s_3422) <=> 1-phosphatidyl-1D-myo-inositol 3,5-bisphosphate (1-18:0, 2-18:1) (s_3598) in the cytoplasm. 1-phosphatidyl-1D-myo-inositol 3,5-bisphosphate (1-18:0, 2-18:1) transport, vacuolar membrane-cell envelope, no gene assigned.
- 1-phosphatidyl-1D-myo-inositol 3,5-bisphosphate (1-18:1, 2-18:1) (s_3423) <=> 1-phosphatidyl-1D-myo-inositol 3,5-bisphosphate (1-18:1, 2-18:1) (s_3599) in the cytoplasm. 1-phosphatidyl-1D-myo-inositol 3,5-bisphosphate (1-18:1, 2-18:1) transport, vacuolar membrane-cell envelope, no gene assigned.

Subsystem: Transport [vm, ce]